One subsystem of eciCHO3595_unblocked (LewisLabUCSD/iCHO3K), a genome-scale metabolic model of an organism or community that the file does not name: 3 reactions.
The model file names no subsystems; reactions are grouped by the subsystem or pathway that their identifiers have in BiGG, VMH, KEGG or MetaCyc, so a group may be only a fragment of its pathway.

- 8 l-argininium(1+) [cytosol] + 17 l-aspartate(1-) [cytosol] + 452 atp c10h12n5o13p3 [cytosol] + 19 l-asparagine [cytosol] + 901 h2o [cytosol] + 18 l-glutamine [cytosol] + 20 l-glutamate(1-) [cytosol] + 24 l-alanine [cytosol] + 35 l-proline [cytosol] + 5 l-methionine [cytosol] + 10 l-histidine [cytosol] + 53 l-serine [cytosol] + 31 glycine [cytosol] + 38 l-threonine [cytosol] + 11 l-cysteine [cytosol] + 7 l-isoleucine [cytosol] + 32 l-leucine [cytosol] + 36 l-lysinium(1+) [cytosol] + 13 l-phenylalanine [cytosol] + 9 l-tryptophan [cytosol] + 22 l-tyrosine [cytosol] + 43 l-valine [cytosol] + 900 gtp c10h12n5o14p3 [cytosol] → 451 amp c10h12n5o7p [cytosol] + 901 H+ [cytosol] + 451 diphosphate [cytosol] + 901 phosphate [cytosol] + adp c10h12n5o10p2 [cytosol] + 900 gdp c10h12n5o11p2 [cytosol] + IgG Heavy Chain [endoplasmic reticulum]. Igg hc, no gene assigned.
- 0.161 (n-acetyl-d-glucosaminyl-(alpha-d-mannosyl)2-beta-d-mannosyl-diacetylchitobiosyl)-l-asparagine (protein) [Golgi apparatus] + 0.39 Fnm2masn [Golgi apparatus] + 0.528 n4-{n-acetyl-beta-d-glucosaminyl-(1,2)-alpha-d-mannosyl-(1,3)-[n-acetyl-beta-d-glucosaminyl-(1,2)-alpha-d-mannosyl-(1,6)]-beta-d-mannosyl-(1,4)-n-acetyl-beta-d-glucosaminyl-(1,4)-[alpha-l-fucosyl-(1,6)]-n-acetyl-beta-d-glucosaminyl}asparagine [Golgi apparatus] + 0.115 {[galactosyl-(1,4)-n-acetyl-glucosaminyl-(1,2)-mannosyl-(1,3)-],[n-acetyl-glucosaminyl-(1,2)-mannosyl-(1,6)-]mannosyl-(1,4)-n-acetyl-glucosaminyl-(1,4)-[fucosyl-(1,6)]-n-acetyl-glucosaminyl}asparagine [Golgi apparatus] + 0.632 lfn2m2masn [Golgi apparatus] + 0.126 lfnm2masn [Golgi apparatus] + 0.023 lnm2masn [Golgi apparatus] + 0.023 keratan sulfate i biosynthesis, precursor 1 [Golgi apparatus] + 2 IgG Heavy Chain [endoplasmic reticulum] + 2 IgG Light Chain [endoplasmic reticulum] → IgG [Golgi apparatus]. Igg formation, no gene assigned.
- 6 l-argininium(1+) [cytosol] + 6 l-aspartate(1-) [cytosol] + 214 atp c10h12n5o13p3 [cytosol] + 7 l-asparagine [cytosol] + 425 h2o [cytosol] + 12 l-glutamine [cytosol] + 11 l-glutamate(1-) [cytosol] + 15 l-alanine [cytosol] + 13 l-proline [cytosol] + l-methionine [cytosol] + 3 l-histidine [cytosol] + 35 l-serine [cytosol] + 13 glycine [cytosol] + 17 l-threonine [cytosol] + 5 l-cysteine [cytosol] + 7 l-isoleucine [cytosol] + 13 l-leucine [cytosol] + 13 l-lysinium(1+) [cytosol] + 7 l-phenylalanine [cytosol] + 4 l-tryptophan [cytosol] + 9 l-tyrosine [cytosol] + 16 l-valine [cytosol] + 424 gtp c10h12n5o14p3 [cytosol] → 213 amp c10h12n5o7p [cytosol] + 425 H+ [cytosol] + 213 diphosphate [cytosol] + 425 phosphate [cytosol] + adp c10h12n5o10p2 [cytosol] + 424 gdp c10h12n5o11p2 [cytosol] + IgG Light Chain [endoplasmic reticulum]. Igg lc, no gene assigned.

Subsystem: PROTEIN PRODUCTION